One subsystem of AGORA2 Escherichia coli O157 H7 str H093800014, a genome-scale metabolic model of Escherichia coli O157 H7 str H093800014, version 2.01: 18 reactions and 16 genes.

- L-aspartate + H2O + O2 -> Hydrogen peroxide + Ammonium + Oxaloacetate in the cytosol. L-aspartate oxidase (EC 1.4.3.16), encoded by QZ19_RS09410.
- L-aspartate + Fumarate -> H+ + Iminoaspartate + Succinate in the cytosol. L-aspartate oxidase (EC 1.4.3.16), no gene assigned.
- Dihydroxyacetone phosphate + Iminoaspartate -> 2 H2O + phosphate + quinolinate(2-) in the cytosol. quinolinate synthase (EC 4.1.99.-), encoded by 1240385.3.4078.peg.
- 2 H+ + 5-Phospho-alpha-D-ribose 1-diphosphate + quinolinate(2-) -> CO2 + Nicotinate D-ribonucleotide + Diphosphate in the cytosol. Nicotinate-Nucleotide Diphosphorylase (Carboxylating) (EC 2.4.2.19), encoded by 1240385.3.205.peg.
- ATP + H+ + Nicotinate D-ribonucleotide -> Deamino-NAD+ + Diphosphate in the cytosol. Nicotinate-Nucleotide Adenylyltransferase (EC 2.7.7.1, 2.7.7.18), encoded by 1240385.3.2824.peg.
- ATP + Deamino-NAD+ + Ammonium -> AMP + H+ + NAD+ + Diphosphate in the cytosol. NAD synthase (nh3) (EC 6.3.1.5, 6.3.5.1), encoded by 1240385.3.2625.peg.
- 5,6-Dimethylbenzimidazole + Nicotinate D-ribonucleotide -> N1-(5-Phospho-alpha-D-ribosyl)-5,6-dimethylbenzimidazole + H+ + Nicotinate in the cytosol. Nicotinate-nucleotide dimethylbenzimidazole phosphoribosyltransferase (EC 2.4.2.21), encoded by QZ19_RS24285.
- H+ + Nicotinate + 5-Phospho-alpha-D-ribose 1-diphosphate -> Nicotinate D-ribonucleotide + Diphosphate in the cytosol. NAPRTase (EC 2.4.2.11), encoded by QZ19_RS09035.
- H2O + Nicotinate D-ribonucleotide -> Nicotinate D-ribonucleoside + phosphate in the cytosol. Nicotinate D-Ribonucleotide Phosphohydrolase (EC 3.1.3.-, 3.1.3.5), encoded by QZ19_RS05415.
- H+ + Nicotinate + alpha-D-Ribose 1-phosphate <-> Nicotinate D-ribonucleoside + phosphate in the cytosol. nucleotide phosphatase (EC 2.4.2.1), encoded by QZ19_RS00395.
- L-aspartate + O2 -> Hydrogen peroxide + H+ + Iminoaspartate in the cytosol. L-aspartate oxidase (EC 1.4.3.16), encoded by 1240385.3.1919.peg.
- ATP + NAD+ -> ADP + H+ + NADP+ in the cytosol. NAD Kinase (EC 2.7.1.23), encoded by QZ19_RS23535.
- dTTP + NAD+ -> dTDP + H+ + NADP+ in the cytosol. NAD kinase (dTTP) (EC 2.7.1.23), encoded by QZ19_RS23535.
- ATP + H+ + NMN -> NAD+ + Diphosphate in the cytosol. nicotinamide-nucleotide adenylyltransferase (EC 2.7.7.1, 2.7.7.18), encoded by QZ19_RS00425.
- ADP + H+ + NMN -> ATP + N-Ribosylnicotinamide in the cytosol. NMN phosphatase (EC 3.1.3.2), encoded by QZ19_RS00425.
- phosphate + N-Ribosylnicotinamide <-> H+ + Nicotinamide + alpha-D-Ribose 1-phosphate in the cytosol. Purine-Nucleoside Phosphorylase (EC 2.4.2.-, 2.4.2.1), encoded by QZ19_RS00395.
- H2O + Nicotinamide -> Nicotinate + Ammonium in the cytosol. nicotinamidase (EC 3.5.1.19), encoded by QZ19_RS12810.
- NAD+ + NADPH <-> NADH + NADP+ in the cytosol. NAD(P) transhydrogenase (B-specific) (EC 1.6.1.1), encoded by QZ19_RS22820 or QZ19_RS21650 or QZ19_RS21655.

Subsystem: NAD metabolism